Membrane Metabolism in Bacillus flexus KLBMP 4941
Subsystem of EMBL GEMs Bacillus flexus KLBMP 4941, a genome-scale metabolic model of Bacillus flexus KLBMP 4941. It holds 9 reactions.
The model file names no subsystems; reactions are grouped by the subsystem or pathway that their identifiers have in BiGG, VMH, KEGG or MetaCyc, so a group may be only a fragment of its pathway.

1. FASm220
   3 H+ + (S)-Methylmalonyl-CoA + 2 NADPH + Arachidic acid -> CO2 + CoA + H2O + 2 NADP+ + Methyl behenic acid  (cytosol)

2. FASm240
   3 H+ + (S)-Methylmalonyl-CoA + 2 NADPH + Methyl behenic acid -> CO2 + CoA + H2O + 2 NADP+ + Dimethyl lignoceric acid  (cytosol)

3. FASm260
   3 H+ + (S)-Methylmalonyl-CoA + 2 NADPH + Dimethyl lignoceric acid -> CO2 + CoA + H2O + 2 NADP+ + Tri-methyl hexacosanoate  (cytosol)

4. FASm280
   3 H+ + (S)-Methylmalonyl-CoA + 2 NADPH + Tri-methyl hexacosanoate -> CO2 + CoA + H2O + 2 NADP+ + Tetra-methyl octacosanoate  (cytosol)

5. PDIMAS
   2 H+ + 2 Tetra-methyl octacosanoate + Phthiocerol A -> 2 H2O + Phthiocerol dimycocerosate A (Mtb)  (cytosol)

6. PREPTHS
   14 H+ + 2 Malonyl-CoA + 2 (S)-Methylmalonyl-CoA + 10 NADPH + Eicosanoyl-ACP (n-C20:0) -> 2 CO2 + 4 CoA + 5 H2O + 10 NADP+ + Phthiocerol precursor bound ACP  (cytosol)

7. PREPHACPH
   H2O + Phthiocerol precursor bound ACP -> Acyl carrier protein + H+ + Phthiocerol precursor  (cytosol)

8. PHTHDLS
   H+ + Phthiocerol precursor -> CO2 + Phthiodolone  (cytosol)

9. PHTHS
   S-Adenosyl-L-methionine + NADPH + Phthiodolone -> S-Adenosyl-L-homocysteine + NADP+ + Phthiocerol A  (cytosol)